678932.3 (emmamglass/ProbioticsAndWomensHealth): Propanoate metabolism
Organism: Auritidibacter ignavus
8 reactions and 12 genes.
The model file names no subsystems; reactions are grouped by the subsystem or pathway that their identifiers have in BiGG, VMH, KEGG or MetaCyc, so a group may be only a fragment of its pathway.
Identifiers like aul:DCC27_007370 are KEGG genes, often of other species, which seem to stand in for this genome's matching genes.

reaction | equation | compartment | EC | gene rule | PMID
ATP:propanoate adenyltransferase | ATP + Propionate → Propionyladenylate + PPi | cytosol | 6.2.1.1, 6.2.1.17 | aul:DCC27_007370 or tts:Ththe16_1264 or aul:DCC27_007940 or aul:DCC27_005745 or aul:DCC27_005730 | -
Propionyladenylate:Coa Propionyltransferase | CoA + Propionyladenylate ⇌ AMP + H+ + Propionyl-CoA | cytosol | 6.2.1.1, 6.2.1.17 | aul:DCC27_007370 or tts:Ththe16_1264 or aul:DCC27_007940 or aul:DCC27_005745 or aul:DCC27_005730 | -
Propanoate:CoA ligase (ADP-forming) | Propionate + ATP + CoA ⇌ ADP + Phosphate + Propionyl-CoA | cytosol | 6.2.1.13 | mez:Mtc_1391 | -
PTAALT-RXN | Phosphate + Propionyl-CoA ⇌ CoA + Propionyl phosphate | cytosol | 2.3.1.-, 2.3.1.222, 2.3.1.8 | aul:DCC27_008470 | -
ATP:propanoate phosphotransferase | ATP + Propionate ⇌ Propionyl phosphate + ADP | cytosol | 2.7.2.1, 2.7.2.15 | aul:DCC27_008475 | -
Propanoyl-Coa:Oxaloacetate C-Propanoyltransferase | H2O + Oxaloacetate + Propionyl-CoA → CoA + H+ + 2-Methylcitrate | cytosol | 2.3.3.5, 4.1.3.31 | aul:DCC27_007455 | -
2-Hydroxybutane-1,2,3-tricarboxylate hydro-lyase | 2-Methylcitrate ⇌ cis-2-Methylaconitate + H2O | cytosol | 4.2.1.79 | aul:DCC27_007465 or aul:DCC27_010530 | -
(2S,3R)-3-Hydroxybutane-1,2,3-tricarboxylate pyruvate-lyase | Methylisocitrate ⇌ Pyruvate + Succinate | cytosol | 4.1.3.30 | aul:DCC27_007460 | -